259.5 (emmamglass/ProbioticsAndWomensHealth): Tryptophan metabolism
Organism: Sphingobacterium thalpophilum
14 reactions and 20 genes.
The model file names no subsystems; reactions are grouped by the subsystem or pathway that their identifiers have in BiGG, VMH, KEGG or MetaCyc, so a group may be only a fragment of its pathway.
Gene identifiers with a prefix, such as atn:FM020_10955, appear to be sequence matches in KEGG and can belong to other species.

1. Arylformamidase (rxn34212_c), EC 3.5.1.9
   N-Formylkynurenine + H2O <-> L-Kynurenine + Formate + H+  (cytosol)
   Genes: atn:FM020_10955 or stha:NCTC11429_00007 or lrs:PX52LOC_03170

2. Aryl-formylamine amidohydrolase (rxn03362_c), EC 3.5.1.9
   5-Hydroxy-N-formylkynurenine + H2O <-> 5-Hydroxykynurenine + Formate + H+  (cytosol)
   Genes: atn:FM020_10955 or stha:NCTC11429_00007 or lrs:PX52LOC_03170

3. N-Formylanthranilate amidohydrolase (rxn00729_c), EC 3.5.1.9
   Formylanthranilate + H2O <-> Formate + H+ + Anthranilate  (cytosol)
   Genes: atn:FM020_10955 or stha:NCTC11429_00007 or lrs:PX52LOC_03170

4. Hydorogen-peroxide:hydrogen-peroxide oxidoreductase (rxn11962_c), EC 1.11.1.21, 1.11.1.6
   2 3-Hydroxyanthranilate + 4 O2 -> 2 O2- + Cinnavalininate + 2 H2O2 + 2 H+  (cytosol)
   Genes: mmaz:MmTuc01_2030 or stha:NCTC11429_05154 or stha:NCTC11429_00262

5. Indole Acetamide Hydrolase (rxn38702_c), EC 3.5.1.4
   Indole-3-acetamide + H2O -> NH3 + Indoleacetate  (cytosol)
   Genes: vei:Veis_0353

6. Indole-3-acetaldehyde:NAD+ oxidoreductase (rxn31901_c), EC 1.2.1.3
   Indoleacetaldehyde + H2O + NAD <-> Indoleacetate + NADH + 2 H+  (cytosol)
   Genes: stha:NCTC11429_02841 or sld:T261_0279 or stha:NCTC11429_04298 or stha:NCTC11429_00946 or sphn:BV902_16980

7. Acetyl-CoA:aralkylamine N-acetyltransferase (rxn02084_c), EC 2.3.1.87
   Serotonin + Acetyl-CoA -> N-Acetylserotonin + CoA + H+  (cytosol)
   Genes: dfl:DFE_0046 or pprf:DPRO_3122 or dto:TOL2_C19160

8. 2-Aminomuconate Aminohydrolase (rxn02743_c), EC 3.5.99.5
   o-Aminomuconate + H2O -> NH3 + 4-Oxalocrotonate  (cytosol)
   Genes: ksd:KS2013_2036 or flu:CHH17_16640 or pact:CA264_19620

9. Tryptamine:Oxygen Oxidoreductase(Deaminating) (rxn31773_c), EC 1.4.3.22, 1.4.3.4, 1.4.3.6
   Tryptamine + H2O + O2 -> NH3 + H2O2 + Indoleacetaldehyde  (cytosol)
   Genes: sme:SM_b21110

10. Serotonin Oxidase (rxn21114_c), EC 1.4.3.4
   H2O + O2 + Serotonin -> NH3 + H2O2 + 5-Hydroxyindoleacetaldehyde  (cytosol)
   Genes: sme:SM_b21110

11. 5-Hydroxyindoleacetaldehyde:NAD+ oxidoreductase (rxn33432_c), EC 1.2.1.3
   5-Hydroxyindoleacetaldehyde + H2O + NAD <-> 5-Hydroxyindoleacetate + NADH + 2 H+  (cytosol)
   Genes: stha:NCTC11429_02841 or sld:T261_0279 or stha:NCTC11429_04298 or stha:NCTC11429_00946 or sphn:BV902_16980

12. 3-Hydroxykynurenamine:Oxygen Oxidoreductase(Deaminating)(Flavin-Containing) (rxn03358_c), EC 1.4.3.4
   3-Hydroxykynurenamine + O2 -> Quinoline-4,8-diol + NH3 + H2O2  (cytosol)
   Genes: sme:SM_b21110

13. 5-Hydroxykynurenamine:Oxygen Oxidoreductase(Deaminating)(Flavin-Containing) (rxn03359_c), EC 1.4.3.4
   5-Hydroxykynurenamine + O2 -> Quinoline-4,6-diol + NH3 + H2O2  (cytosol)
   Genes: sme:SM_b21110

14. 2-Oxoadipate Dehydrogenase Complex (rxn33618_c), EC 1.2.4.2, 1.8.1.4, 2.3.1.61
   NAD + CoA + 2-Oxoadipate <-> NADH + CO2 + Glutaryl-CoA  (cytosol)
   Genes: stha:NCTC11429_02530

Genes: stha:NCTC11429_02841, sld:T261_0279, stha:NCTC11429_04298, stha:NCTC11429_00946, sphn:BV902_16980, atn:FM020_10955, stha:NCTC11429_00007, lrs:PX52LOC_03170, mmaz:MmTuc01_2030, stha:NCTC11429_05154, stha:NCTC11429_00262, vei:Veis_0353, dfl:DFE_0046, pprf:DPRO_3122, dto:TOL2_C19160, ksd:KS2013_2036, flu:CHH17_16640, pact:CA264_19620, sme:SM_b21110, stha:NCTC11429_02530